Pathway: Terpenoid backbone biosynthesis - Alpha proteobacterium HIMB59
KEGG pathway apc00900
Organism: Alpha proteobacterium HIMB59 (Prokaryotes > Bacteria > Alphaproteobacteria > unclassified Pelagibacteraceae)
The steps and any description are KEGG's general ones. This genome's genes are matched to them by orthology.
Class: Metabolism > Metabolism of terpenoids and polyketides

Terpenoids, also known as isoprenoids, are a large class of natural products consisting of isoprene (C5) units. There are two biosynthetic pathways, the mevalonate pathway and the non-mevalonate pathway or the MEP/DOXP pathway, for the terpenoid building blocks: isopentenyl diphosphate (IPP) and dimethylallyl diphosphate (DMAPP). The action of prenyltransferases then generates higher-order building blocks: geranyl diphosphate (GPP), farsenyl diphosphate (FPP), and geranylgeranyl diphosphate (GGPP), which are the precursors of monoterpenoids (C10), sesquiterpenoids (C15), and diterpenoids (C20), respectively. Condensation of these building blocks gives rise to the precursors of sterols (C30) and carotenoids (C40). The MEP/DOXP pathway is absent in higher animals and fungi, but in green plants the MEP/DOXP and mevalonate pathways co-exist in separate cellular compartments. The MEP/DOXP pathway, operating in the plastids, is responsible for the formation of essential oil monoterpenes and linalyl acetate, some sesquiterpenes, diterpenes, and carotenoids and phytol. The mevalonate pathway, operating in the cytosol, gives rise to triterpenes, sterols, and most sesquiterpenes.

C5 isoprenoid biosynthesis, non-mevalonate pathway (module M00096, partly present):
(1) D-Glyceraldehyde 3-phosphate + Pyruvate <=> 1-Deoxy-D-xylulose 5-phosphate. Pyruvate + D-Glyceraldehyde 3-phosphate <=> 1-Deoxy-D-xylulose 5-phosphate + CO2 (R05636, EC 2.2.1.7). Catalysed by 1-deoxy-D-xylulose-5-phosphate synthase: HIMB59_00009760.
(2) 1-Deoxy-D-xylulose 5-phosphate => 2-C-Methyl-D-erythritol 4-phosphate. 2-C-Methyl-D-erythritol 4-phosphate + NADP+ <=> 1-Deoxy-D-xylulose 5-phosphate + NADPH + H+ (R05688, EC 1.1.1.267). Catalysed by 1-deoxy-D-xylulose-5-phosphate reductoisomerase: HIMB59_00012530.
(3) 2-C-Methyl-D-erythritol 4-phosphate => 4-(Cytidine 5'-diphospho)-2-C-methyl-D-erythritol. 2-C-Methyl-D-erythritol 4-phosphate + CTP <=> 4-(Cytidine 5'-diphospho)-2-C-methyl-D-erythritol + Diphosphate (R05633, EC 2.7.7.60). Catalysed by 2-C-methyl-D-erythritol 4-phosphate cytidylyltransferase / 2-C-methyl-D-erythritol 2,4-cyclodiphosphate synthase: HIMB59_00012240.
(4) 4-(Cytidine 5'-diphospho)-2-C-methyl-D-erythritol => 2-Phospho-4-(cytidine 5'-diphospho)-2-C-methyl-D-erythritol. 4-(Cytidine 5'-diphospho)-2-C-methyl-D-erythritol + ATP <=> 2-Phospho-4-(cytidine 5'-diphospho)-2-C-methyl-D-erythritol + ADP (R05634, EC 2.7.1.148). Catalysed by 4-diphosphocytidyl-2-C-methyl-D-erythritol kinase: HIMB59_00007800.
(5) 2-Phospho-4-(cytidine 5'-diphospho)-2-C-methyl-D-erythritol => 2-C-Methyl-D-erythritol 2,4-cyclodiphosphate. 2-Phospho-4-(cytidine 5'-diphospho)-2-C-methyl-D-erythritol <=> 2-C-Methyl-D-erythritol 2,4-cyclodiphosphate + CMP (R05637, EC 4.6.1.12). Catalysed by 2-C-methyl-D-erythritol 4-phosphate cytidylyltransferase / 2-C-methyl-D-erythritol 2,4-cyclodiphosphate synthase: HIMB59_00012240.
(6) 2-C-Methyl-D-erythritol 2,4-cyclodiphosphate => 1-Hydroxy-2-methyl-2-butenyl 4-diphosphate. 2-C-Methyl-D-erythritol 2,4-cyclodiphosphate + 2 Reduced ferredoxin <=> 1-Hydroxy-2-methyl-2-butenyl 4-diphosphate + H2O + 2 Oxidized ferredoxin (R08689, EC 1.17.7.1). Catalysed by (E)-4-hydroxy-3-methylbut-2-enyl-diphosphate synthase: HIMB59_00009210. Alternatively: 1-Hydroxy-2-methyl-2-butenyl 4-diphosphate + H2O + Oxidized flavodoxin <=> 2-C-Methyl-D-erythritol 2,4-cyclodiphosphate + Reduced flavodoxin (R10859, EC 1.17.7.3). Catalysed by (E)-4-hydroxy-3-methylbut-2-enyl-diphosphate synthase: HIMB59_00009210.
(7) 1-Hydroxy-2-methyl-2-butenyl 4-diphosphate => Isopentenyl diphosphate. 1-Hydroxy-2-methyl-2-butenyl 4-diphosphate + 2 Reduced ferredoxin + 2 H+ <=> Isopentenyl diphosphate + 2 Oxidized ferredoxin + H2O (R05884, EC 1.17.7.4). Catalysed by 4-hydroxy-3-methylbut-2-en-1-yl diphosphate reductase: HIMB59_00004210.
(8) Isopentenyl diphosphate <=> Dimethylallyl diphosphate. Reaction R01123. No gene is listed for this step.

C10-C20 isoprenoid biosynthesis, bacteria (module M00364, partly present):
(1) Dimethylallyl diphosphate + Isopentenyl diphosphate => Geranyl diphosphate. Dimethylallyl diphosphate + Isopentenyl diphosphate <=> Diphosphate + Geranyl diphosphate (R01658, EC 2.5.1.1). Catalysed by farnesyl diphosphate synthase: HIMB59_00004300.
(2) Geranyl diphosphate + Isopentenyl diphosphate => trans,trans-Farnesyl diphosphate. Geranyl diphosphate + Isopentenyl diphosphate <=> Diphosphate + trans,trans-Farnesyl diphosphate (R02003, EC 2.5.1.10). Catalysed by farnesyl diphosphate synthase: HIMB59_00004300.
(3) trans,trans-Farnesyl diphosphate + Isopentenyl diphosphate => Geranylgeranyl diphosphate. Reaction R02061. No gene is listed for this step.

Further reactions:
  Acetyl-CoA <=> Acetoacetyl-CoA. 2 Acetyl-CoA <=> CoA + Acetoacetyl-CoA (R00238, EC 2.3.1.9). Catalysed by acetyl-CoA C-acetyltransferase: HIMB59_00002740.
  1-Hydroxy-2-methyl-2-butenyl 4-diphosphate => Dimethylallyl diphosphate. Dimethylallyl diphosphate + 2 Oxidized ferredoxin + H2O <=> 1-Hydroxy-2-methyl-2-butenyl 4-diphosphate + 2 Reduced ferredoxin + 2 H+ (R08210, EC 1.17.7.4). Catalysed by 4-hydroxy-3-methylbut-2-en-1-yl diphosphate reductase: HIMB59_00004210.
  trans,trans-Farnesyl diphosphate => di-trans,poly-cis-Undecaprenyl diphosphate. trans,trans-Farnesyl diphosphate + 8 Isopentenyl diphosphate <=> di-trans,poly-cis-Undecaprenyl diphosphate + 8 Diphosphate (R06447, EC 2.5.1.31). Catalysed by undecaprenyl diphosphate synthase: HIMB59_00012560.
  trans,trans-Farnesyl diphosphate => all-trans-Octaprenyl diphosphate. trans,trans-Farnesyl diphosphate + 5 Isopentenyl diphosphate <=> all-trans-Octaprenyl diphosphate + 5 Diphosphate (R09248, EC 2.5.1.90). Catalysed by octaprenyl-diphosphate synthase: HIMB59_00008800.

Compounds on the reference map, across all species:
Pyruvate; Acetyl-CoA; D-Glyceraldehyde 3-phosphate; Isopentenyl diphosphate; Dimethylallyl diphosphate; Acetoacetyl-CoA; Geranyl diphosphate; Geranylgeranyl diphosphate; (S)-3-Hydroxy-3-methylglutaryl-CoA; (R)-Mevalonate; trans,trans-Farnesyl diphosphate; (R)-5-Phosphomevalonate; (2E,6E)-Farnesol; (R)-5-Diphosphomevalonate; all-trans-Hexaprenyl diphosphate; cis-1,4-Polyisoprene; 2-trans,6-trans-Farnesal; all-trans-Nonaprenyl diphosphate; all-trans-Octaprenyl diphosphate; all-trans-Heptaprenyl diphosphate; Protein C-terminal S-farnesyl-L-cysteine; di-trans,poly-cis-Undecaprenyl diphosphate; Protein C-terminal S-farnesyl-L-cysteine methyl ester; Phytyl diphosphate; ditrans,polycis-Polyprenyl diphosphate; Polyprenol; 2-C-Methyl-D-erythritol 4-phosphate; 4-(Cytidine 5'-diphospho)-2-C-methyl-D-erythritol; 2-Phospho-4-(cytidine 5'-diphospho)-2-C-methyl-D-erythritol; 1-Deoxy-D-xylulose 5-phosphate; 2-C-Methyl-D-erythritol 2,4-cyclodiphosphate; 1-Hydroxy-2-methyl-2-butenyl 4-diphosphate; Isoprene; 2-cis,6-trans-Farnesyl diphosphate; all-trans-Decaprenyl diphosphate; trans,octacis-Decaprenyl diphosphate; Farnesylcysteine; 2-cis,6-cis-Farnesyl diphosphate; tritrans,heptacis-Undecaprenyl diphosphate; trans,polycis-Polyprenyl diphosphate; S-Farnesyl protein; trans,trans-Farnesyl phosphate; Isopentenyl phosphate; (R)-Mevalonate 3-phosphate; (R)-Mevalonate 3,5-bisphosphate; trans-Anhydromevalonate 5-phosphate

Related pathways:
  Glycolysis / Gluconeogenesis; Ubiquinone and other terpenoid-quinone biosynthesis; Cysteine and methionine metabolism; Carotenoid biosynthesis
